Tricarboxylic acid cycle and glyoxylate/dicarboxylate metabolism in Homo sapiens
Subsystem of ecModel_batch (SysBioChalmers/EnzymeConstrained_humanModels), a genome-scale metabolic model of Homo sapiens. It holds 176 reactions and 54 genes.

1. HMR_8774
   H+ + hydroxypyruvate -> CO2 + glycolaldehyde  (cytosol)

2. (arm)
   glycolaldehyde + H2O + NAD+ -> pmet_HMR_8775  (cytosol)
   Genes: ALDH3B1 or ALDH3A2 or ALDH3A1 or ALDH3B2 or ALDH9A1 or ALDH7A1 or ALDH1A3

3. (No1)
   6.132e-06 prot_P43353 [extracellular] + pmet_HMR_8775 [cytosol] -> glycolate [cytosol] + 2 H+ [cytosol] + NADH [cytosol]
   Genes: ALDH3B1

4. (No2)
   7.9365e-05 prot_P51648 [extracellular] + pmet_HMR_8775 [cytosol] -> glycolate [cytosol] + 2 H+ [cytosol] + NADH [cytosol]
   Genes: ALDH3A2

5. (No3)
   6.132e-06 prot_P30838 [extracellular] + pmet_HMR_8775 [cytosol] -> glycolate [cytosol] + 2 H+ [cytosol] + NADH [cytosol]
   Genes: ALDH3A1

6. (No4)
   6.132e-06 prot_P48448 [extracellular] + pmet_HMR_8775 [cytosol] -> glycolate [cytosol] + 2 H+ [cytosol] + NADH [cytosol]
   Genes: ALDH3B2

7. (No5)
   7.9365e-05 prot_P49189 [extracellular] + pmet_HMR_8775 [cytosol] -> glycolate [cytosol] + 2 H+ [cytosol] + NADH [cytosol]
   Genes: ALDH9A1

8. (No6)
   7.9365e-05 prot_P49419 [extracellular] + pmet_HMR_8775 [cytosol] -> glycolate [cytosol] + 2 H+ [cytosol] + NADH [cytosol]
   Genes: ALDH7A1

9. (No7)
   6.132e-06 prot_P47895 [extracellular] + pmet_HMR_8775 [cytosol] -> glycolate [cytosol] + 2 H+ [cytosol] + NADH [cytosol]
   Genes: ALDH1A3

10. (reversible) (arm)
   DHAP + glycolaldehyde -> pmet_HMR_8773_REV  (cytosol)
   Genes: ALDOC or ALDOB or ALDOA or LOC112694756

11. (reversible) (No1)
   4.6529e-06 prot_P09972 [extracellular] + pmet_HMR_8773_REV [cytosol] -> D-xylulose-1-phosphate [cytosol]
   Genes: ALDOC

12. (arm)
   D-xylulose-1-phosphate -> pmet_HMR_8773  (cytosol)
   Genes: ALDOC or ALDOB or ALDOA or LOC112694756

13. (No1)
   4.6529e-06 prot_P09972 [extracellular] + pmet_HMR_8773 [cytosol] -> DHAP [cytosol] + glycolaldehyde [cytosol]
   Genes: ALDOC

14. (No2)
   4.6529e-06 prot_P05062 [extracellular] + pmet_HMR_8773 [cytosol] -> DHAP [cytosol] + glycolaldehyde [cytosol]
   Genes: ALDOB

15. (No3)
   4.6529e-06 prot_P04075 [extracellular] + pmet_HMR_8773 [cytosol] -> DHAP [cytosol] + glycolaldehyde [cytosol]
   Genes: ALDOA

16. (reversible) (No2)
   4.6529e-06 prot_P05062 [extracellular] + pmet_HMR_8773_REV [cytosol] -> D-xylulose-1-phosphate [cytosol]
   Genes: ALDOB

17. (reversible) (No3)
   4.6529e-06 prot_P04075 [extracellular] + pmet_HMR_8773_REV [cytosol] -> D-xylulose-1-phosphate [cytosol]
   Genes: ALDOA

18. HMR_8777
   H+ + hydroxypyruvate -> CO2 + glycolaldehyde  (mitochondria)

19. (arm)
   glycolaldehyde + H2O + NAD+ -> pmet_HMR_8778  (mitochondria)
   Genes: ALDH3A2 or ALDH2 or ALDH1B1 or ALDH9A1 or ALDH7A1

20. (No1)
   7.9365e-05 prot_P51648 [extracellular] + pmet_HMR_8778 [mitochondria] -> glycolate [mitochondria] + 2 H+ [mitochondria] + NADH [mitochondria]
   Genes: ALDH3A2

21. (No2)
   7.9365e-05 prot_P05091 [extracellular] + pmet_HMR_8778 [mitochondria] -> glycolate [mitochondria] + 2 H+ [mitochondria] + NADH [mitochondria]
   Genes: ALDH2

22. (No3)
   7.9365e-05 prot_P30837 [extracellular] + pmet_HMR_8778 [mitochondria] -> glycolate [mitochondria] + 2 H+ [mitochondria] + NADH [mitochondria]
   Genes: ALDH1B1

23. (No4)
   7.9365e-05 prot_P49189 [extracellular] + pmet_HMR_8778 [mitochondria] -> glycolate [mitochondria] + 2 H+ [mitochondria] + NADH [mitochondria]
   Genes: ALDH9A1

24. (No5)
   7.9365e-05 prot_P49419 [extracellular] + pmet_HMR_8778 [mitochondria] -> glycolate [mitochondria] + 2 H+ [mitochondria] + NADH [mitochondria]
   Genes: ALDH7A1

25. (No1)
   H+ [cytosol] + hydroxypyruvate [cytosol] + NADPH [cytosol] + 4.2735e-06 prot_Q9UBQ7 [extracellular] -> glycerate [cytosol] + NADP+ [cytosol]
   Genes: GRHPR

26. HMR_8781
   ATP + glycerate -> 2-phospho-D-glycerate + ADP + H+  (cytosol)

27. (arm)
   glycolate + O2 -> pmet_HMR_7706  (peroxisome)
   Genes: HAO1 or HAO2

28. (No1)
   8.9031e-06 prot_Q9UJM8 [extracellular] + pmet_HMR_7706 [peroxisome] -> glyoxalate [peroxisome] + H2O2 [peroxisome]
   Genes: HAO1

29. (arm)
   glyoxalate + H2O + O2 -> pmet_HMR_7704  (peroxisome)
   Genes: HAO1 or HAO2

30. (No1)
   5.9102e-05 prot_Q9UJM8 [extracellular] + pmet_HMR_7704 [peroxisome] -> H+ [peroxisome] + H2O2 [peroxisome] + oxalate [peroxisome]
   Genes: HAO1

31. (No2)
   5.9102e-05 prot_Q9NYQ3 [extracellular] + pmet_HMR_7704 [peroxisome] -> H+ [peroxisome] + H2O2 [peroxisome] + oxalate [peroxisome]
   Genes: HAO2

32. (No2)
   8.9031e-06 prot_Q9NYQ3 [extracellular] + pmet_HMR_7706 [peroxisome] -> glyoxalate [peroxisome] + H2O2 [peroxisome]
   Genes: HAO2

33. (No1)
   ATP [cytosol] + D-xylulose [cytosol] + 2.5025e-05 prot_P50053 [extracellular] -> ADP [cytosol] + D-xylulose-1-phosphate [cytosol] + H+ [cytosol]
   Genes: KHK

34. (No1)
   glyoxalate [mitochondria] + H+ [mitochondria] + NADPH [mitochondria] + 3.3029e-06 prot_Q9UBQ7 [extracellular] -> glycolate [mitochondria] + NADP+ [mitochondria]
   Genes: GRHPR

35. (arm)
   glyoxalate + H2O + NAD+ -> pmet_HMR_8780  (cytosol)
   Genes: LDHB or UEVLD or LDHC or LDHAL6A or LDHD or LDHAL6B

36. (No1)
   4.6296e-06 prot_P07195 [extracellular] + pmet_HMR_8780 [cytosol] -> 2 H+ [cytosol] + NADH [cytosol] + oxalate [cytosol]
   Genes: LDHB

37. (No2)
   4.6296e-06 prot_Q8IX04 [extracellular] + pmet_HMR_8780 [cytosol] -> 2 H+ [cytosol] + NADH [cytosol] + oxalate [cytosol]
   Genes: UEVLD

38. (No3)
   4.6296e-06 prot_P07864 [extracellular] + pmet_HMR_8780 [cytosol] -> 2 H+ [cytosol] + NADH [cytosol] + oxalate [cytosol]
   Genes: LDHC

39. (No4)
   4.6296e-06 prot_Q6ZMR3 [extracellular] + pmet_HMR_8780 [cytosol] -> 2 H+ [cytosol] + NADH [cytosol] + oxalate [cytosol]
   Genes: LDHAL6A

40. (No5)
   1.8519e-07 prot_Q86WU2 [extracellular] + pmet_HMR_8780 [cytosol] -> 2 H+ [cytosol] + NADH [cytosol] + oxalate [cytosol]
   Genes: LDHD

41. (No6)
   4.6296e-06 prot_Q9BYZ2 [extracellular] + pmet_HMR_8780 [cytosol] -> 2 H+ [cytosol] + NADH [cytosol] + oxalate [cytosol]
   Genes: LDHAL6B

42. (No1)
   H+ [cytosol] + hydroxypyruvate [cytosol] + NADH [cytosol] + 4.2735e-06 prot_Q9UBQ7 [extracellular] -> glycerate [cytosol] + NAD+ [cytosol]
   Genes: GRHPR

43. Hydroxypyruvate Reductase (NADH) (arm)
   3 H+ + 2 hydroxypyruvate + NADH -> pmet_HPYRR2x  (cytosol)
   Genes: (LDHB and LDHA) or LDHB or LDHA or LDHC or LDHAL6A or LDHD or LDHAL6B

44. Hydroxypyruvate Reductase (NADH) (No1)
   1.0415e-06 prot_P07195 [extracellular] + 1.0415e-06 prot_P00338 [extracellular] + pmet_HPYRR2x [cytosol] -> NAD+ [cytosol] + 2 (S)-Glycerate [cytosol]
   Genes: LDHB and LDHA

45. Hydroxypyruvate Reductase (NADH) (No2)
   1.0415e-06 prot_P07195 [extracellular] + pmet_HPYRR2x [cytosol] -> NAD+ [cytosol] + 2 (S)-Glycerate [cytosol]
   Genes: LDHB

46. Hydroxypyruvate Reductase (NADH) (No3)
   1.0415e-06 prot_P00338 [extracellular] + pmet_HPYRR2x [cytosol] -> NAD+ [cytosol] + 2 (S)-Glycerate [cytosol]
   Genes: LDHA

47. Hydroxypyruvate Reductase (NADH) (No4)
   1.0415e-06 prot_P07864 [extracellular] + pmet_HPYRR2x [cytosol] -> NAD+ [cytosol] + 2 (S)-Glycerate [cytosol]
   Genes: LDHC

48. Hydroxypyruvate Reductase (NADH) (No5)
   1.0415e-06 prot_Q6ZMR3 [extracellular] + pmet_HPYRR2x [cytosol] -> NAD+ [cytosol] + 2 (S)-Glycerate [cytosol]
   Genes: LDHAL6A

49. Hydroxypyruvate Reductase (NADH) (No6)
   1.8519e-07 prot_Q86WU2 [extracellular] + pmet_HPYRR2x [cytosol] -> NAD+ [cytosol] + 2 (S)-Glycerate [cytosol]
   Genes: LDHD

50. Hydroxypyruvate Reductase (NADH) (No7)
   1.0415e-06 prot_Q9BYZ2 [extracellular] + pmet_HPYRR2x [cytosol] -> NAD+ [cytosol] + 2 (S)-Glycerate [cytosol]
   Genes: LDHAL6B

51. Malate Dehydrogenase, Peroxisomal
   NAD+ + malate -> H+ + NADH + OAA  (peroxisome)

52. Malate Dehydrogenase, Peroxisomal (reversible)
   H+ + NADH + OAA -> NAD+ + malate  (peroxisome)

53. (arm)
   isocitrate + NADP+ -> pmet_HMR_0710  (cytosol)
   Genes: IDH1 or IDH2

54. (No1)
   pmet_HMR_0710 [cytosol] + 4.7646e-06 prot_O75874 [extracellular] -> AKG [cytosol] + CO2 [cytosol] + NADPH [cytosol]
   Genes: IDH1

55. (No2)
   pmet_HMR_0710 [cytosol] + 4.7646e-06 prot_P48735 [extracellular] -> AKG [cytosol] + CO2 [cytosol] + NADPH [cytosol]
   Genes: IDH2

56. (arm)
   acetoacetate + succinyl-CoA -> pmet_HMR_3787  (mitochondria)
   Genes: OXCT1 or OXCT2

57. (No1)
   pmet_HMR_3787 [mitochondria] + 2.8258e-06 prot_P55809 [extracellular] -> acetoacetyl-CoA [mitochondria] + succinate [mitochondria]
   Genes: OXCT1

58. (arm)
   CoA + GTP + succinate -> pmet_HMR_4147  (mitochondria)
   Genes: (SUCLG1 and SUCLG2) or (SUCLA2 and SUCLG1)

59. (No1)
   1.6947e-05 prot_P53597 [extracellular] + 1.6947e-05 prot_Q96I99 [extracellular] + pmet_HMR_4147 [mitochondria] -> GDP [mitochondria] + Pi [mitochondria] + succinyl-CoA [mitochondria]
   Genes: SUCLG1 and SUCLG2

60. (arm)
   ADP + Pi + succinyl-CoA -> pmet_HMR_4152  (mitochondria)
   Genes: (SUCLG1 and SUCLG2) or (SUCLA2 and SUCLG1)

61. (No1)
   1.6947e-05 prot_P53597 [extracellular] + 1.6947e-05 prot_Q96I99 [extracellular] + pmet_HMR_4152 [mitochondria] -> ATP [mitochondria] + CoA [mitochondria] + succinate [mitochondria]
   Genes: SUCLG1 and SUCLG2

62. (reversible) (arm)
   ATP + CoA + succinate -> pmet_HMR_4152_REV  (mitochondria)
   Genes: (SUCLG1 and SUCLG2) or (SUCLA2 and SUCLG1)

63. (reversible) (No1)
   1.6947e-05 prot_P53597 [extracellular] + 1.6947e-05 prot_Q96I99 [extracellular] + pmet_HMR_4152_REV [mitochondria] -> ADP [mitochondria] + Pi [mitochondria] + succinyl-CoA [mitochondria]
   Genes: SUCLG1 and SUCLG2

64. (reversible) (arm)
   GDP + Pi + succinyl-CoA -> pmet_HMR_4147_REV  (mitochondria)
   Genes: (SUCLG1 and SUCLG2) or (SUCLA2 and SUCLG1)

65. (reversible) (No1)
   1.6947e-05 prot_P53597 [extracellular] + 1.6947e-05 prot_Q96I99 [extracellular] + pmet_HMR_4147_REV [mitochondria] -> CoA [mitochondria] + GTP [mitochondria] + succinate [mitochondria]
   Genes: SUCLG1 and SUCLG2

66. (reversible) (No1)
   succinate [mitochondria] + ubiquinone [mitochondria] + 1.6633e-06 prot_O14521 [extracellular] + 1.6633e-06 prot_P21912 [extracellular] + 1.6633e-06 prot_P31040 [extracellular] + 1.6633e-06 prot_Q99643 [extracellular] -> fumarate [mitochondria] + ubiquinol [mitochondria]
   Genes: SDHA and SDHB and SDHC and SDHD

67. (No1)
   fumarate [mitochondria] + H2O [mitochondria] + 1.3603e-06 prot_P07954 [extracellular] -> malate [mitochondria]
   Genes: FH

68. (reversible) (No1)
   malate [mitochondria] + NAD+ [mitochondria] + 1.1111e-06 prot_P40926 [extracellular] -> H+ [mitochondria] + NADH [mitochondria] + OAA [mitochondria]
   Genes: MDH2

69. (No1)
   H+ [mitochondria] + NADH [mitochondria] + OAA [mitochondria] + 3.5251e-08 prot_P40926 [extracellular] -> malate [mitochondria] + NAD+ [mitochondria]
   Genes: MDH2

70. (reversible) (No1)
   malate [mitochondria] + 5.144e-07 prot_P07954 [extracellular] -> fumarate [mitochondria] + H2O [mitochondria]
   Genes: FH

71. (No1)
   fumarate [mitochondria] + ubiquinol [mitochondria] + 3.4897e-06 prot_O14521 [extracellular] + 3.4897e-06 prot_P21912 [extracellular] + 3.4897e-06 prot_P31040 [extracellular] + 3.4897e-06 prot_Q99643 [extracellular] -> succinate [mitochondria] + ubiquinone [mitochondria]
   Genes: SDHA and SDHB and SDHC and SDHD

72. (reversible) (No1)
   FAD [mitochondria] + succinate [mitochondria] + 1.6633e-06 prot_O14521 [extracellular] + 1.6633e-06 prot_P21912 [extracellular] + 1.6633e-06 prot_P31040 [extracellular] + 1.6633e-06 prot_Q99643 [extracellular] -> FADH2 [mitochondria] + fumarate [mitochondria]
   Genes: SDHA and SDHB and SDHC and SDHD

73. (No1)
   FADH2 [mitochondria] + fumarate [mitochondria] + 3.4897e-06 prot_O14521 [extracellular] + 3.4897e-06 prot_P21912 [extracellular] + 3.4897e-06 prot_P31040 [extracellular] + 3.4897e-06 prot_Q99643 [extracellular] -> FAD [mitochondria] + succinate [mitochondria]
   Genes: SDHA and SDHB and SDHC and SDHD

74. (reversible) (No1)
   acetyl-CoA [mitochondria] + H2O [mitochondria] + OAA [mitochondria] + 1.6633e-06 prot_O75390 [extracellular] -> citrate [mitochondria] + CoA [mitochondria] + H+ [mitochondria]
   Genes: CS

75. (No1)
   citrate [mitochondria] + CoA [mitochondria] + H+ [mitochondria] + 1.6633e-06 prot_O75390 [extracellular] -> acetyl-CoA [mitochondria] + H2O [mitochondria] + OAA [mitochondria]
   Genes: CS

76. (arm)
   citrate -> pmet_HMR_4456  (mitochondria)
   Genes: ACO2 or ACO1

77. (No1)
   pmet_HMR_4456 [mitochondria] + 5.2411e-05 prot_Q99798 [extracellular] -> isocitrate [mitochondria]
   Genes: ACO2

78. (arm)
   isocitrate + NAD+ -> pmet_HMR_3957  (mitochondria)
   Genes: IDH3G or IDH3B or IDH3A

79. (No1)
   pmet_HMR_3957 [mitochondria] + 9.2593e-06 prot_P51553 [extracellular] -> AKG [mitochondria] + CO2 [mitochondria] + NADH [mitochondria]
   Genes: IDH3G

80. (arm)
   AKG + H+ + thiamin-PP -> pmet_HMR_4209  (mitochondria)
   Genes: OGDH or DHTKD1 or OGDHL

81. (No1)
   0.00020281 prot_Q02218 [extracellular] + pmet_HMR_4209 [mitochondria] -> 3-carboxy-1-hydroxypropyl-ThPP [mitochondria] + CO2 [mitochondria]
   Genes: OGDH

82. (arm)
   3-carboxy-1-hydroxypropyl-ThPP + lipoamide -> pmet_HMR_6413  (mitochondria)
   Genes: OGDH or DHTKD1 or OGDHL

83. (No1)
   0.00020281 prot_Q02218 [extracellular] + pmet_HMR_6413 [mitochondria] -> S-succinyldihydrolipoamide [mitochondria] + thiamin-PP [mitochondria]
   Genes: OGDH

84. (No1)
   CoA [mitochondria] + S-succinyldihydrolipoamide [mitochondria] + 9.4162e-06 prot_P36957 [extracellular] -> dihydrolipoamide [mitochondria] + succinyl-CoA [mitochondria]
   Genes: DLST

85. (reversible) (No1)
   dihydrolipoamide [mitochondria] + succinyl-CoA [mitochondria] + 0.00042215 prot_P36957 [extracellular] -> CoA [mitochondria] + S-succinyldihydrolipoamide [mitochondria]
   Genes: DLST

86. (No2)
   0.00020281 prot_Q96HY7 [extracellular] + pmet_HMR_6413 [mitochondria] -> S-succinyldihydrolipoamide [mitochondria] + thiamin-PP [mitochondria]
   Genes: DHTKD1

87. (No3)
   3.9739e-06 prot_Q9ULD0 [extracellular] + pmet_HMR_6413 [mitochondria] -> S-succinyldihydrolipoamide [mitochondria] + thiamin-PP [mitochondria]
   Genes: OGDHL

88. (No2)
   0.00020281 prot_Q96HY7 [extracellular] + pmet_HMR_4209 [mitochondria] -> 3-carboxy-1-hydroxypropyl-ThPP [mitochondria] + CO2 [mitochondria]
   Genes: DHTKD1

89. (No3)
   3.9739e-06 prot_Q9ULD0 [extracellular] + pmet_HMR_4209 [mitochondria] -> 3-carboxy-1-hydroxypropyl-ThPP [mitochondria] + CO2 [mitochondria]
   Genes: OGDHL

90. (arm)
   AKG + CoA + NAD+ -> pmet_HMR_5297  (mitochondria)
   Genes: DLD or OGDH or PDHX or DLST or DHTKD1 or OGDHL

91. (No1)
   4.8393e-07 prot_P09622 [extracellular] + pmet_HMR_5297 [mitochondria] -> CO2 [mitochondria] + NADH [mitochondria] + succinyl-CoA [mitochondria]
   Genes: DLD

92. (No2)
   0.00020281 prot_Q02218 [extracellular] + pmet_HMR_5297 [mitochondria] -> CO2 [mitochondria] + NADH [mitochondria] + succinyl-CoA [mitochondria]
   Genes: OGDH

93. (No3)
   4.8393e-07 prot_O00330 [extracellular] + pmet_HMR_5297 [mitochondria] -> CO2 [mitochondria] + NADH [mitochondria] + succinyl-CoA [mitochondria]
   Genes: PDHX

94. (No4)
   9.4162e-06 prot_P36957 [extracellular] + pmet_HMR_5297 [mitochondria] -> CO2 [mitochondria] + NADH [mitochondria] + succinyl-CoA [mitochondria]
   Genes: DLST

95. (No5)
   0.00020281 prot_Q96HY7 [extracellular] + pmet_HMR_5297 [mitochondria] -> CO2 [mitochondria] + NADH [mitochondria] + succinyl-CoA [mitochondria]
   Genes: DHTKD1

96. (No6)
   3.9739e-06 prot_Q9ULD0 [extracellular] + pmet_HMR_5297 [mitochondria] -> CO2 [mitochondria] + NADH [mitochondria] + succinyl-CoA [mitochondria]
   Genes: OGDHL

97. (arm)
   AKG + H+ + lipoamide -> pmet_HMR_6411  (mitochondria)
   Genes: OGDH or DHTKD1 or OGDHL

98. (No1)
   0.00020281 prot_Q02218 [extracellular] + pmet_HMR_6411 [mitochondria] -> CO2 [mitochondria] + S-succinyldihydrolipoamide [mitochondria]
   Genes: OGDH

99. (No2)
   0.00020281 prot_Q96HY7 [extracellular] + pmet_HMR_6411 [mitochondria] -> CO2 [mitochondria] + S-succinyldihydrolipoamide [mitochondria]
   Genes: DHTKD1

100. (No3)
   3.9739e-06 prot_Q9ULD0 [extracellular] + pmet_HMR_6411 [mitochondria] -> CO2 [mitochondria] + S-succinyldihydrolipoamide [mitochondria]
   Genes: OGDHL

101. (No2)
   pmet_HMR_3957 [mitochondria] + 9.2593e-06 prot_O43837 [extracellular] -> AKG [mitochondria] + CO2 [mitochondria] + NADH [mitochondria]
   Genes: IDH3B

102. (No3)
   pmet_HMR_3957 [mitochondria] + 9.2593e-06 prot_P50213 [extracellular] -> AKG [mitochondria] + CO2 [mitochondria] + NADH [mitochondria]
   Genes: IDH3A

103. (arm)
   isocitrate + NADP+ -> pmet_HMR_3958  (mitochondria)
   Genes: IDH1 or IDH2

104. (No1)
   4.7646e-06 prot_O75874 [extracellular] + pmet_HMR_3958 [mitochondria] -> AKG [mitochondria] + CO2 [mitochondria] + NADPH [mitochondria]
   Genes: IDH1

105. (No2)
   4.7646e-06 prot_P48735 [extracellular] + pmet_HMR_3958 [mitochondria] -> AKG [mitochondria] + CO2 [mitochondria] + NADPH [mitochondria]
   Genes: IDH2

106. (reversible) (arm)
   isocitrate -> pmet_HMR_4456_REV  (mitochondria)
   Genes: ACO2 or ACO1

107. (reversible) (No1)
   0.00025253 prot_Q99798 [extracellular] + pmet_HMR_4456_REV [mitochondria] -> citrate [mitochondria]
   Genes: ACO2

108. (No1)
   citrate [mitochondria] + 1.7253e-06 prot_Q8N0X4 [extracellular] -> acetate [mitochondria] + OAA [mitochondria]
   Genes: CLYBL

109. (reversible) (arm)
   citrate -> pmet_HMR_4458_REV  (mitochondria)
   Genes: ACO2 or ACO1

110. (reversible) (No1)
   5.2411e-05 prot_Q99798 [extracellular] + pmet_HMR_4458_REV [mitochondria] -> cis-aconitate [mitochondria] + H2O [mitochondria]
   Genes: ACO2

111. (arm)
   cis-aconitate + H2O -> pmet_HMR_4458  (mitochondria)
   Genes: ACO2 or ACO1

112. (No1)
   8.4175e-05 prot_Q99798 [extracellular] + pmet_HMR_4458 [mitochondria] -> citrate [mitochondria]
   Genes: ACO2

113. (No2)
   8.4175e-05 prot_P21399 [extracellular] + pmet_HMR_4458 [mitochondria] -> citrate [mitochondria]
   Genes: ACO1

114. (arm)
   cis-aconitate + H2O -> pmet_HMR_4589  (mitochondria)
   Genes: ACO2 or ACO1

115. (No1)
   8.4175e-05 prot_Q99798 [extracellular] + pmet_HMR_4589 [mitochondria] -> isocitrate [mitochondria]
   Genes: ACO2

116. (reversible) (arm)
   isocitrate + NADP+ -> pmet_HMR_4586_REV  (mitochondria)
   Genes: IDH1 or IDH2

117. (reversible) (No1)
   4.7646e-06 prot_O75874 [extracellular] + pmet_HMR_4586_REV [mitochondria] -> H+ [mitochondria] + NADPH [mitochondria] + oxalosuccinate [mitochondria]
   Genes: IDH1

118. (arm)
   H+ + oxalosuccinate -> pmet_HMR_4112  (mitochondria)
   Genes: IDH1 or IDH2

119. (No1)
   4.7646e-06 prot_O75874 [extracellular] + pmet_HMR_4112 [mitochondria] -> AKG [mitochondria] + CO2 [mitochondria]
   Genes: IDH1

120. (No2)
   4.7646e-06 prot_P48735 [extracellular] + pmet_HMR_4112 [mitochondria] -> AKG [mitochondria] + CO2 [mitochondria]
   Genes: IDH2

121. (arm)
   H+ + NADPH + oxalosuccinate -> pmet_HMR_4586  (mitochondria)
   Genes: IDH1 or IDH2

122. (No1)
   4.7646e-06 prot_O75874 [extracellular] + pmet_HMR_4586 [mitochondria] -> isocitrate [mitochondria] + NADP+ [mitochondria]
   Genes: IDH1

123. (reversible) (arm)
   isocitrate + NAD+ -> pmet_HMR_4588_REV  (mitochondria)
   Genes: IDH1 or IDH2

124. (reversible) (No1)
   4.7646e-06 prot_O75874 [extracellular] + pmet_HMR_4588_REV [mitochondria] -> H+ [mitochondria] + NADH [mitochondria] + oxalosuccinate [mitochondria]
   Genes: IDH1

125. (arm)
   H+ + NADH + oxalosuccinate -> pmet_HMR_4588  (mitochondria)
   Genes: IDH1 or IDH2

126. (No1)
   4.7646e-06 prot_O75874 [extracellular] + pmet_HMR_4588 [mitochondria] -> isocitrate [mitochondria] + NAD+ [mitochondria]
   Genes: IDH1

127. (reversible) (arm)
   isocitrate -> pmet_HMR_4589_REV  (mitochondria)
   Genes: ACO2 or ACO1

128. (reversible) (No1)
   0.00025253 prot_Q99798 [extracellular] + pmet_HMR_4589_REV [mitochondria] -> cis-aconitate [mitochondria] + H2O [mitochondria]
   Genes: ACO2

129. (reversible) (No2)
   0.00025253 prot_P21399 [extracellular] + pmet_HMR_4589_REV [mitochondria] -> cis-aconitate [mitochondria] + H2O [mitochondria]
   Genes: ACO1

130. (No2)
   4.7646e-06 prot_P48735 [extracellular] + pmet_HMR_4588 [mitochondria] -> isocitrate [mitochondria] + NAD+ [mitochondria]
   Genes: IDH2

131. (reversible) (No2)
   4.7646e-06 prot_P48735 [extracellular] + pmet_HMR_4588_REV [mitochondria] -> H+ [mitochondria] + NADH [mitochondria] + oxalosuccinate [mitochondria]
   Genes: IDH2

132. (No2)
   4.7646e-06 prot_P48735 [extracellular] + pmet_HMR_4586 [mitochondria] -> isocitrate [mitochondria] + NADP+ [mitochondria]
   Genes: IDH2

133. (reversible) (No2)
   4.7646e-06 prot_P48735 [extracellular] + pmet_HMR_4586_REV [mitochondria] -> H+ [mitochondria] + NADPH [mitochondria] + oxalosuccinate [mitochondria]
   Genes: IDH2

134. (No2)
   8.4175e-05 prot_P21399 [extracellular] + pmet_HMR_4589 [mitochondria] -> isocitrate [mitochondria]
   Genes: ACO1

135. (reversible) (No2)
   5.2411e-05 prot_P21399 [extracellular] + pmet_HMR_4458_REV [mitochondria] -> cis-aconitate [mitochondria] + H2O [mitochondria]
   Genes: ACO1

136. (reversible) (No2)
   0.00025253 prot_P21399 [extracellular] + pmet_HMR_4456_REV [mitochondria] -> citrate [mitochondria]
   Genes: ACO1

137. (No2)
   5.2411e-05 prot_P21399 [extracellular] + pmet_HMR_4456 [mitochondria] -> isocitrate [mitochondria]
   Genes: ACO1

138. (reversible) (No2)
   1.382e-06 prot_P53597 [extracellular] + 1.382e-06 prot_Q9P2R7 [extracellular] + pmet_HMR_4147_REV [mitochondria] -> CoA [mitochondria] + GTP [mitochondria] + succinate [mitochondria]
   Genes: SUCLA2 and SUCLG1

139. (reversible) (No2)
   3.9179e-06 prot_P53597 [extracellular] + 3.9179e-06 prot_Q9P2R7 [extracellular] + pmet_HMR_4152_REV [mitochondria] -> ADP [mitochondria] + Pi [mitochondria] + succinyl-CoA [mitochondria]
   Genes: SUCLA2 and SUCLG1

140. (No2)
   1.382e-06 prot_P53597 [extracellular] + 1.382e-06 prot_Q9P2R7 [extracellular] + pmet_HMR_4152 [mitochondria] -> ATP [mitochondria] + CoA [mitochondria] + succinate [mitochondria]
   Genes: SUCLA2 and SUCLG1

141. (No2)
   3.9179e-06 prot_P53597 [extracellular] + 3.9179e-06 prot_Q9P2R7 [extracellular] + pmet_HMR_4147 [mitochondria] -> GDP [mitochondria] + Pi [mitochondria] + succinyl-CoA [mitochondria]
   Genes: SUCLA2 and SUCLG1

142. (No2)
   pmet_HMR_3787 [mitochondria] + 2.8258e-06 prot_Q9BYC2 [extracellular] -> acetoacetyl-CoA [mitochondria] + succinate [mitochondria]
   Genes: OXCT2

143. (arm)
   H+ + oxalosuccinate -> pmet_HMR_4111  (cytosol)
   Genes: IDH1 or IDH2

144. (No1)
   4.7646e-06 prot_O75874 [extracellular] + pmet_HMR_4111 [cytosol] -> AKG [cytosol] + CO2 [cytosol]
   Genes: IDH1

145. (No2)
   4.7646e-06 prot_P48735 [extracellular] + pmet_HMR_4111 [cytosol] -> AKG [cytosol] + CO2 [cytosol]
   Genes: IDH2

146. (arm)
   H+ + oxalosuccinate -> pmet_HMR_4113  (peroxisome)
   Genes: IDH1 or IDH2

147. (No1)
   4.7646e-06 prot_O75874 [extracellular] + pmet_HMR_4113 [peroxisome] -> AKG [peroxisome] + CO2 [peroxisome]
   Genes: IDH1

148. (No2)
   4.7646e-06 prot_P48735 [extracellular] + pmet_HMR_4113 [peroxisome] -> AKG [peroxisome] + CO2 [peroxisome]
   Genes: IDH2

149. (arm)
   H+ + NADH + OAA -> pmet_HMR_4139  (cytosol)
   Genes: MDH1 or MDH1B

150. (No1)
   3.5251e-08 prot_P40925 [extracellular] + pmet_HMR_4139 [cytosol] -> malate [cytosol] + NAD+ [cytosol]
   Genes: MDH1

151. (reversible) (arm)
   malate + NAD+ -> pmet_HMR_4139_REV  (cytosol)
   Genes: MDH1 or MDH1B

152. (reversible) (No1)
   1.1111e-06 prot_P40925 [extracellular] + pmet_HMR_4139_REV [cytosol] -> H+ [cytosol] + NADH [cytosol] + OAA [cytosol]
   Genes: MDH1

153. (reversible) (No2)
   1.5288e-07 prot_Q5I0G3 [extracellular] + pmet_HMR_4139_REV [cytosol] -> H+ [cytosol] + NADH [cytosol] + OAA [cytosol]
   Genes: MDH1B

154. (reversible) (No1)
   malate [cytosol] + 5.144e-07 prot_P07954 [extracellular] -> fumarate [cytosol] + H2O [cytosol]
   Genes: FH

155. (No1)
   fumarate [cytosol] + H2O [cytosol] + 1.3603e-06 prot_P07954 [extracellular] -> malate [cytosol]
   Genes: FH

156. (No2)
   5.4466e-07 prot_Q5I0G3 [extracellular] + pmet_HMR_4139 [cytosol] -> malate [cytosol] + NAD+ [cytosol]
   Genes: MDH1B

157. (No1)
   ATP [cytosol] + citrate [cytosol] + CoA [cytosol] + 1.7361e-05 prot_P53396 [extracellular] -> acetyl-CoA [cytosol] + ADP [cytosol] + OAA [cytosol] + Pi [cytosol]
   Genes: ACLY

158. (arm)
   citrate -> pmet_HMR_4454  (cytosol)
   Genes: ACO1 or IREB2

159. (No1)
   pmet_HMR_4454 [cytosol] + 5.2411e-05 prot_P21399 [extracellular] -> isocitrate [cytosol]
   Genes: ACO1

160. (reversible) (arm)
   isocitrate -> pmet_HMR_4454_REV  (cytosol)
   Genes: ACO1 or IREB2

161. (reversible) (No1)
   0.00025253 prot_P21399 [extracellular] + pmet_HMR_4454_REV [cytosol] -> citrate [cytosol]
   Genes: ACO1

162. Citrate Lyase (No1)
   citrate [cytosol] + 1.7253e-06 prot_Q8N0X4 [extracellular] -> acetate [cytosol] + OAA [cytosol]
   Genes: CLYBL

163. (reversible) (No2)
   0.00025253 prot_P48200 [extracellular] + pmet_HMR_4454_REV [cytosol] -> citrate [cytosol]
   Genes: IREB2

164. (reversible) (arm)
   isocitrate + NADP+ -> pmet_HMR_4585_REV  (cytosol)
   Genes: IDH1 or IDH2

165. (reversible) (No1)
   4.7646e-06 prot_O75874 [extracellular] + pmet_HMR_4585_REV [cytosol] -> H+ [cytosol] + NADPH [cytosol] + oxalosuccinate [cytosol]
   Genes: IDH1

166. (arm)
   H+ + NADPH + oxalosuccinate -> pmet_HMR_4585  (cytosol)
   Genes: IDH1 or IDH2

167. (No1)
   4.7646e-06 prot_O75874 [extracellular] + pmet_HMR_4585 [cytosol] -> isocitrate [cytosol] + NADP+ [cytosol]
   Genes: IDH1

168. (No2)
   4.7646e-06 prot_P48735 [extracellular] + pmet_HMR_4585 [cytosol] -> isocitrate [cytosol] + NADP+ [cytosol]
   Genes: IDH2

169. (reversible) (No2)
   4.7646e-06 prot_P48735 [extracellular] + pmet_HMR_4585_REV [cytosol] -> H+ [cytosol] + NADPH [cytosol] + oxalosuccinate [cytosol]
   Genes: IDH2

170. (No2)
   pmet_HMR_4454 [cytosol] + 5.2411e-05 prot_P48200 [extracellular] -> isocitrate [cytosol]
   Genes: IREB2

171. (arm)
   H+ + NADPH + oxalosuccinate -> pmet_HMR_4587  (peroxisome)
   Genes: IDH1 or IDH2

172. (No1)
   4.7646e-06 prot_O75874 [extracellular] + pmet_HMR_4587 [peroxisome] -> isocitrate [peroxisome] + NADP+ [peroxisome]
   Genes: IDH1

173. (reversible) (arm)
   isocitrate + NADP+ -> pmet_HMR_4587_REV  (peroxisome)
   Genes: IDH1 or IDH2

174. (reversible) (No1)
   4.7646e-06 prot_O75874 [extracellular] + pmet_HMR_4587_REV [peroxisome] -> H+ [peroxisome] + NADPH [peroxisome] + oxalosuccinate [peroxisome]
   Genes: IDH1

175. (reversible) (No2)
   4.7646e-06 prot_P48735 [extracellular] + pmet_HMR_4587_REV [peroxisome] -> H+ [peroxisome] + NADPH [peroxisome] + oxalosuccinate [peroxisome]
   Genes: IDH2

176. (No2)
   4.7646e-06 prot_P48735 [extracellular] + pmet_HMR_4587 [peroxisome] -> isocitrate [peroxisome] + NADP+ [peroxisome]
   Genes: IDH2